Phenylalanine, tyrosine and tryptophan biosynthesis in Staphylococcus aureus Bmb9393
Subsystem of 1321369.3 (emmamglass/PATHGENN), a genome-scale metabolic model of Staphylococcus aureus Bmb9393. It holds 19 reactions and 24 genes.
The model file names no subsystems; reactions are grouped by the subsystem or pathway that their identifiers have in BiGG, VMH, KEGG or MetaCyc, so a group may be only a fragment of its pathway.
The model names genes by KEGG entries, such as msu:MS0133. These are probably homologs, not this organism's own genes.

- Shikimate + NADP <=> 3-Dehydroshikimate + NADPH + H+ in the cytosol. Shikimate 5-Dehydrogenase (EC 1.1.1.25, 1.1.1.282), encoded by msu:MS0133 or sac:SACOL1652 or puv:PUV_21100.
- 5-Dehydroquinate <=> H2O + 3-Dehydroshikimate in the cytosol. 3-DEHYDROQUINATE-DEHYDRATASE-RXN (EC 4.2.1.10), encoded by sac:SACOL0873 or puv:PUV_21100.
- Pretyrosine + H+ => H2O + CO2 + L-Phenylalanine in the cytosol. L-Arogenate hydro-lyase (decarboxylating) (EC 4.2.1.51, 4.2.1.91), encoded by vow:A9237_17550 or sac:SACOL1977 or klw:DA718_06690.
- ATP + Shikimate <=> 3-phosphoshikimate + ADP + H+ in the cytosol. ATP:shikimate 3-phosphotransferase (EC 2.7.1.71), encoded by sac:SACOL1596.
- Phosphoenolpyruvate + 3-phosphoshikimate => 5-O--1-Carboxyvinyl-3-phosphoshikimate + Phosphate in the cytosol. 3-Phosphoshikimate 1-Carboxyvinyltransferase (EC 2.5.1.19), encoded by sam:MW1354 or een:BBD30_05545.
- 5-O--1-Carboxyvinyl-3-phosphoshikimate => Phosphate + Chorismate in the cytosol. Chorismate Synthase (EC 4.2.3.5), encoded by sac:SACOL1506.
- Chorismate => Prephenate in the cytosol. Chorismate Mutase (EC 5.4.99.5), encoded by sau:SA1469 or sau:SA1558.
- H+ + Prephenate => H2O + CO2 + Phenylpyruvate in the cytosol. Prephenate Dehydratase (EC 4.2.1.51, 4.2.1.91), encoded by vow:A9237_17550 or sac:SACOL1977 or klw:DA718_06690.
- Oxaloacetate + Pretyrosine <=> L-Aspartate + Prephenate in the cytosol. L-arogenate:2-oxoglutarate aminotransferase (EC 2.6.1.57, 2.6.1.78), encoded by mdv:C5Q96_00430.
- NAD + Prephenate => NADH + CO2 + p-hydroxyphenylpyruvate in the cytosol. Prephenate Dehydrogenase (EC 1.3.1.12), encoded by sam:MW1252.
- L-Glutamine + Chorismate => Pyruvate + L-Glutamate + H+ + Anthranilate in the cytosol. ANS (EC 4.1.3.27), encoded by sam:MW1255 or sac:SACOL1403.
- Anthranilate + PRPP => N-5-phosphoribosyl-anthranilate + PPi + H+ in the cytosol. ANPRT (EC 2.4.2.18), encoded by sac:SACOL1405 or daa:AKL17_1428.
- N-5-phosphoribosyl-anthranilate <=> 1-(2-carboxyphenylamino)-1-deoxyribulose 5-phosphate in the cytosol. Pra Isomerase (EC 5.3.1.24), encoded by sah:SaurJH1_1461.
- 1-(2-carboxyphenylamino)-1-deoxyribulose 5-phosphate + H+ => Indoleglycerol phosphate + H2O + CO2 in the cytosol. 1-(2-Carboxyphenylamino)-1-deoxy-D-ribulose-5-phosphate (EC 4.1.1.48), encoded by saur:SABB_00142.
- Indoleglycerol phosphate <=> indol + Glyceraldehyde3-phosphate in the cytosol. (1S,2R)-1-C-(Indol-3-Yl)Glycerol 3-Phosphate D-Glyceraldehyde-3-Phosphate-Lyase (EC 4.1.2.8, 4.2.1.20), encoded by sam:MW1259 or sam:MW1260.
- L-Serine + indol => L-Tryptophan + H2O in the cytosol. L-Serine hydro-lyase (adding indoleglycerol-phosphate) (EC 4.2.1.122, 4.2.1.20), encoded by sam:MW1259 or sam:MW1260.
- NH3 + Chorismate => H2O + Pyruvate + H+ + Anthranilate in the cytosol. Chorismate Pyruvate-Lyase (Amino-Accepting; Anthranilate-Forming) (EC 4.1.3.27), encoded by sam:MW1255 or sac:SACOL1403.
- H2O + Phosphoenolpyruvate + D-Erythrose4-phosphate => Phosphate + DAHP in the cytosol. Dahpsyn-Rxn.N (EC 2.5.1.54, 4.1.2.15), encoded by sau:SA1558.
- DAHP => Phosphate + 5-Dehydroquinate in the cytosol. 3-Dehydroquinate-Synthase-Rxn.D (EC 4.2.3.4), encoded by sac:SACOL1505.